Amino acids and related molecules in Peptoniphilus grossensis ph5
Subsystem of EMBL GEMs Peptoniphilus grossensis ph5, a genome-scale metabolic model of Peptoniphilus grossensis ph5. It holds 4 reactions and 1 gene.
The model file names no subsystems; reactions are grouped by the subsystem or pathway that their identifiers have in BiGG, VMH, KEGG or MetaCyc, so a group may be only a fragment of its pathway.

1. Imidazolonepropionase (IZPN_1), EC 3.5.2, 3.5.2.7
   H2O + 4-Imidazolone-5-propanoate -> N-Formimidoyl-L-glutamate  (cytosol)
   Genes: hutI

2. O succinylhomoserine lyase  methanethiol (SHSL3), EC 4.2.99.9
   O-Succinyl-L-homoserine + Methanethiol -> H+ + L-Methionine + Succinate  (cytosol)

3. Ornithine transaminase (ORNTA_1), EC 2.6.1.13
   2-Oxoglutarate + L Ornithine -> L-Glutamate + L-Glutamate 5-semialdehyde  (cytosol)

4. Ornithine transacetylase (ORNTAC_1), EC 2.3.1.35
   N2-Acetyl-L-ornithine + L-Glutamate <-> N-Acetyl-L-glutamate + L Ornithine  (cytosol)